# Chlorocyclohexane and chlorobenzene degradation - Variovorax sp. EBFNA2
KEGG pathway vae00361
Organism: Variovorax sp. EBFNA2 (Prokaryotes > Bacteria > Betaproteobacteria > Variovorax)
Projected from a reference pathway through KEGG orthologs, so not all of it need apply to this organism.
Only part of this genome's gene assignments is listed here.
Class: Metabolism > Xenobiotics biodegradation and metabolism

[Reactions]
* 1,3,4,6-Tetrachloro-1,4-cyclohexadiene => 2,4,5-Trichloro-2,5-cyclohexadiene-1-ol. 1,3,4,6-Tetrachloro-1,4-cyclohexadiene + H2O <=> 2,4,5-Trichloro-2,5-cyclohexadiene-1-ol + Hydrochloric acid (R05369, EC 3.8.1.5). Catalysed by haloalkane dehalogenase: tadA (RZE79_14605).
* 2,4,5-Trichloro-2,5-cyclohexadiene-1-ol => 2,5-Dichloro-2,5-cyclohexadiene-1,4-diol. 2,4,5-Trichloro-2,5-cyclohexadiene-1-ol + H2O <=> 2,5-Dichloro-2,5-cyclohexadiene-1,4-diol + Hydrochloric acid (R05370, EC 3.8.1.5). Catalysed by haloalkane dehalogenase: tadA.
* 2,5-Dichloro-carboxymethylenebut-2-en-4-olide => 2,5-Dichloro-4-oxohex-2-enedioate. 2,5-Dichloro-carboxymethylenebut-2-en-4-olide + H2O <=> 2,5-Dichloro-4-oxohex-2-enedioate (R06835, EC 3.1.1.45). Catalysed by carboxymethylenebutenolidase: RZE79_28230.
* cis-2-Chloro-4-carboxymethylenebut-2-en-1,4-olide => 2-Chloromaleylacetate. cis-2-Chloro-4-carboxymethylenebut-2-en-1,4-olide + H2O <=> 2-Chloromaleylacetate (R05511, EC 3.1.1.45). Catalysed by carboxymethylenebutenolidase: RZE79_28230.
* trans-4-Carboxymethylenebut-2-en-4-olide => 2-Maleylacetate. trans-4-Carboxymethylenebut-2-en-4-olide + H2O <=> 2-Maleylacetate (R06838, EC 3.1.1.45). Catalysed by carboxymethylenebutenolidase: RZE79_28230.
* cis-4-Carboxymethylenebut-2-en-4-olide => 2-Maleylacetate. cis-4-Carboxymethylenebut-2-en-4-olide + H2O <=> 2-Maleylacetate (R03893, EC 3.1.1.45). Catalysed by carboxymethylenebutenolidase: RZE79_28230.
* Protoanemonin => cis-Acetylacrylate. Protoanemonin + H2O <=> cis-Acetylacrylate (R05510, EC 3.1.1.45). Catalysed by carboxymethylenebutenolidase: RZE79_28230.
* 4-Chlorocatechol => 5-Chloro-2-hydroxymuconic semialdehyde. 4-Chlorocatechol + Oxygen <=> 5-Chloro-2-hydroxymuconic semialdehyde (R05406, EC 1.13.11.2). Catalysed by catechol 2,3-dioxygenase: RZE79_18265.
* beta-1,2,3,4,5,6-Hexachlorocyclohexane => beta-2,3,4,5,6-Pentachlorocyclohexanol. beta-1,2,3,4,5,6-Hexachlorocyclohexane + H2O <=> beta-2,3,4,5,6-Pentachlorocyclohexanol + Hydrochloric acid (R07669, EC 3.8.1.5). Catalysed by haloalkane dehalogenase: tadA.
* beta-2,3,4,5,6-Pentachlorocyclohexanol => beta-2,3,5,6-Tetrachloro-1,4-cyclohexanediol. beta-2,3,4,5,6-Pentachlorocyclohexanol + H2O <=> beta-2,3,5,6-Tetrachloro-1,4-cyclohexanediol + Hydrochloric acid (R07670, EC 3.8.1.5). Catalysed by haloalkane dehalogenase: tadA.
* 2,3,5-Trichlorodienelactone => 2,3,5-Trichloromaleylacetate. 2,3,5-Trichlorodienelactone + H2O <=> 2,3,5-Trichloromaleylacetate (R09136, EC 3.1.1.45). Catalysed by carboxymethylenebutenolidase: RZE79_28230.
